Glycine, serine and threonine metabolism in an organism or community that the file does not name
Subsystem of SRR9206088.asm1 (Gibbons-Lab/2021_microbiome_course_data), a genome-scale metabolic model of an organism or community that the file does not name. It holds 7 reactions and 9 genes.
The model file names no subsystems; reactions are grouped by the subsystem or pathway that their identifiers have in BiGG, VMH, KEGG or MetaCyc, so a group may be only a fragment of its pathway.

- Choline + NADP+ → Betaine aldehyde + H+ + NADPH in the cytosol. CHOLD3, encoded by k141_23_75 or k141_55_212.
- Betaine aldehyde + H2O + NAD+ → Glycine betaine + 2 H+ + NADH in the cytosol. Betaine-aldehyde dehydrogenase (EC 1.2.1.8), no gene assigned. Rhea 15305, 15306; KEGG R02565; MetaNetX MNXR96237.
- Glycine + H+ + Lipoylprotein S2X → S Aminomethyldihydrolipoylprotein CH6NS2X + CO2 in the cytosol. Glycine-cleavage complex (EC 1.4.4.2), encoded by k141_36_287 or (k141_23_196 and k141_36_287) or (k141_36_226 and k141_36_287) or (k141_36_226 and k141_36_287 and k141_62_172). KEGG R03425; MetaNetX MNXR100067.
- 2-Oxobutanoate + CoA + NAD+ → CO2 + NADH + Propanoyl-CoA in the cytosol. 2-Oxobutanoate dehydrogenase, cytosolic, encoded by k141_17_37 or k141_62_172. Rhea 33223, 33224; MetaNetX MNXR102133.
- L-Serine → 2-aminoprop-2-enoate + H2O + H+ in the cytosol. SERDA, encoded by k141_23_147.
- 2-aminoprop-2-enoate + H2O + H+ → Ammonium + Pyruvate in the cytosol. APDH, no gene assigned.
- L-Serine ⇌ D-Serine in the cytosol. Serine racemase (EC 5.1.1.10, 5.1.1.18), encoded by k141_5_40. Rhea 10980, 10981; KEGG R00589; MetaNetX MNXR104348.